One subsystem of KM12_Zielinski_2017_core (PhysiCelldFBA/dfba_sbml_models), a genome-scale metabolic model of Homo sapiens: 7 reactions and 16 genes.
The model file names no subsystems; reactions are grouped by the subsystem or pathway that their identifiers have in BiGG, VMH, KEGG or MetaCyc, so a group may be only a fragment of its pathway.

- D-Glucose [extracellular space] <-> D-Glucose [cytosol]. glucose transport (uniport), encoded by SLC2A7 or SLC2A8 or SLC2A9 or SLC2A9 or SLC2A10 or SLC2A11 or SLC2A12 or SLC2A2 or SLC2A1 or SLC2A3 or SLC2A4 or SLC2A6 or SLC2A14.
- Ornithine [extracellular space] <-> Ornithine [cytosol]. ornithine transport via diffusion (extracellular to cytosol), encoded by SLC7A1 or SLC7A2 or SLC7A3.
- Ammonium [cytosol] <-> Ammonium [mitochondrion]. r0838, encoded by HIBCH.
- L-Malate [extracellular space] <-> L-Malate [cytosol]. MAL Lte, no gene assigned.
- L-2-Amino-3-oxobutanoate [cytosol] <-> L-2-Amino-3-oxobutanoate [mitochondrion]. 2AOBUTtm, no gene assigned.
- potassium [cytosol] -> potassium [extracellular space]. Kt, no gene assigned.
- R group 1 Coenzyme A homo sapiens [cytosol] <-> R group 1 Coenzyme A homo sapiens [endoplasmic reticulum]. R1coa_hs_ter, no gene assigned.

Genes: SLC2A7, SLC2A8, SLC2A9, SLC2A10, SLC2A11, SLC2A12, SLC2A2, SLC2A1, SLC2A3, SLC2A4, SLC2A6, SLC2A14, SLC7A1, SLC7A2, SLC7A3, HIBCH

Subsystem: Transport